Galactose metabolism in Levilactobacillus koreensis JCM 16448
Subsystem of Lactobacillus koreensis JCM 16448 (Tjmoutinho/Lactobacillus), a genome-scale metabolic model of Levilactobacillus koreensis JCM 16448. It holds 14 reactions and 14 genes.
The model file names no subsystems; reactions are grouped by the subsystem or pathway that their identifiers have in BiGG, VMH, KEGG or MetaCyc, so a group may be only a fragment of its pathway.

1. UDPglucose 4-epimerase, EC 5.1.3.2
   UDP-glucose ⇌ UDP-galactose  (cytosol)
   Genes: 1423819_._3_._peg_._1347

2. UDP-D-galactopyranose furanomutase, EC 5.4.99.9
   UDP-galactose ⇌ UDP-D-galacto-1,4-furanose  (cytosol)
   Genes: 1423819_._3_._peg_._1948 or 1423819_._3_._peg_._1977

3. UTP:alpha-D-galactose-1-phosphate uridylyltransferase, EC 2.7.7.10
   UTP + D-Galactose 1-phosphate ⇌ PPi + UDP-galactose  (cytosol)
   Genes: 1423819_._3_._peg_._1346

4. D-Galactose 6-phosphate ketol-isomerase, EC 5.3.1.26
   6-Phospho-D-galactose ⇌ D-Tagatose 6-phosphate  (cytosol)
   Genes: 1423819_._3_._peg_._2085

5. UTP:D-Tagatose 6-phosphate 1-phosphotransferase, EC 2.7.1.11
   UTP + D-Tagatose 6-phosphate ⇌ UDP + H+ + D-Tagatose 1,6-biphosphate  (cytosol)
   Genes: 1423819_._3_._peg_._186 or 1423819_._3_._peg_._2041

6. CTP:D-Tagatose 6-phosphate 1-phosphotransferase, EC 2.7.1.11
   CTP + D-Tagatose 6-phosphate ⇌ H+ + CDP + D-Tagatose 1,6-biphosphate  (cytosol)
   Genes: 1423819_._3_._peg_._186 or 1423819_._3_._peg_._2041

7. ATP:D-tagatose-6-phosphate 1-phosphotransferase, EC 2.7.1.11, 2.7.1.144, 2.7.1.56
   ATP + D-Tagatose 6-phosphate ⇌ ADP + H+ + D-Tagatose 1,6-biphosphate  (cytosol)
   Genes: (1423819_._3_._peg_._186 or 1423819_._3_._peg_._2041) or 1423819_._3_._peg_._1348

8. ITP:D-Tagatose 6-phosphate 1-phosphotransferase, EC 2.7.1.11
   ITP + D-Tagatose 6-phosphate ⇌ H+ + IDP + D-Tagatose 1,6-biphosphate  (cytosol)
   Genes: 1423819_._3_._peg_._186 or 1423819_._3_._peg_._2041

9. a-galactosidase (stachyose), EC 3.2.1.22
   H2O + Stachyose → Galactose + Melitose  (cytosol)
   Genes: 1423819_._3_._peg_._2076 or 1423819_._3_._peg_._2078 or 1423819_._3_._peg_._2079 or 1423819_._3_._peg_._292

10. melibiose galactohydrolase, EC 3.2.1.22
   H2O + Melibiose ⇌ D-Glucose + Galactose  (cytosol)
   Genes: 1423819_._3_._peg_._2076 or 1423819_._3_._peg_._2078 or 1423819_._3_._peg_._2079 or 1423819_._3_._peg_._292

11. ATP:D-galactose 1-phosphotransferase, EC 2.7.1.6
   ATP + Galactose ⇌ ADP + H+ + D-Galactose 1-phosphate  (cytosol)
   Genes: 1423819_._3_._peg_._1348

12. Raffinose galactohydrolase, EC 3.2.1.22
   H2O + Melitose → Sucrose + Galactose  (cytosol)
   Genes: 1423819_._3_._peg_._2076 or 1423819_._3_._peg_._2078 or 1423819_._3_._peg_._2079 or 1423819_._3_._peg_._292

13. sucrose glucohydrolase, EC 3.2.1.10, 3.2.1.20, 3.2.1.48
   H2O + Sucrose → D-Glucose + D-Fructose  (cytosol)
   Genes: 1423819_._3_._peg_._2675 or 1423819_._3_._peg_._905

14. rxn03838, EC 3.2.1.22
   H2O + Manninotriose → Galactose + Melibiose  (cytosol)
   Genes: 1423819_._3_._peg_._2076 or 1423819_._3_._peg_._2078 or 1423819_._3_._peg_._2079 or 1423819_._3_._peg_._292